One subsystem of bin_016 (David-Lee86/min-com-choc), a genome-scale metabolic model of an organism or community that the file does not name: 4 reactions and 2 genes.

1. RXN-12753
   NADH + H2O => (S)-NADHX  (cytosol)

2. (6S)-6beta-hydroxy-1,4,5,6-tetrahydronicotinamide-adenine-dinucleotide hydro-lyase (ADP-hydrolysing; NADH-forming)
   (S)-NADHX + ADP => H+ + NADH + AMP + phosphate  (cytosol)
   Genes: (bin_016_contig46_39978_40286_+) or (bin_016_contig46_39448_39975_+)

3. RXN-12754
   NADH + H2O => (R)-NADHX  (cytosol)

4. (6R)-6beta-hydroxy-1,4,5,6-tetrahydronicotinamide-adenine-dinucleotide 6-epimerase
   (R)-NADHX => (S)-NADHX  (cytosol)
   Genes: (bin_016_contig46_39978_40286_+) or (bin_016_contig46_39448_39975_+)

Subsystem: NADH repair (prokaryotes)